1380768.3 (emmamglass/Bacterial_Pathogens_GENRE_Database): Terpenoid backbone biosynthesis
Organism: Campylobacter jejuni subsp. jejuni 00-2538
11 reactions and 10 genes.
The model file names no subsystems; reactions are grouped by the subsystem or pathway that their identifiers have in BiGG, VMH, KEGG or MetaCyc, so a group may be only a fragment of its pathway.
The model names genes by KEGG entries, such as cje:Cj1607. These are probably homologs, not this organism's own genes.

1. 2-C-methyl-D-erythritol 2,4-cyclodiphosphate synthase, EC 4.6.1.12
   2-C-methyl-D-erythritol2-4-cyclodiphosphate + CMP => 2-phospho-4--cytidine5-diphospho-2-C-methyl-D-erythritol  (cytosol)
   Genes: cje:Cj1607

2. Cdp-Me Kinase, EC 2.7.1.148
   ATP + 4--cytidine5-diphospho-2-C-methyl-D-erythritol <=> ADP + H+ + 2-phospho-4--cytidine5-diphospho-2-C-methyl-D-erythritol  (cytosol)
   Genes: cjej:N564_01072

3. (E)-4-hydroxy-3-methylbut-2-en-1-yl-diphosphate:oxidized ferredoxin, EC 1.17.7.1
   2 H+ + 2-C-methyl-D-erythritol2-4-cyclodiphosphate + 2 Reducedferredoxin <=> H2O + 1-Hydroxy-2-methyl-2-butenyl 4-diphosphate + 2 Oxidizedferredoxin  (cytosol)
   Genes: cjj:CJJ81176_0709

4. (E)-4-hydroxy-3-methylbut-2-en-1-yl diphosphate reductase, EC 1.17.1.2
   1-Hydroxy-2-methyl-2-butenyl 4-diphosphate + NADH + H+ => DMAPP + H2O + NAD  (cytosol)
   Genes: thep:DYI95_005535 or cje:Cj0894c

5. (2E,6E)-farnesyl diphosphate synthetase, EC 2.5.1.1
   Isopentenyldiphosphate + DMAPP => PPi + H+ + Geranyldiphosphate  (cytosol)
   Genes: cje:Cj1644

6. (2E,6E)-farnesyl diphosphate synthase, EC 2.5.1.10
   Geranyldiphosphate + Isopentenyldiphosphate => Farnesyldiphosphate + PPi + H+  (cytosol)
   Genes: cje:Cj1644

7. (2E,6E)-Farnesyl-Diphosphate:Isopentenyl-Diphosphate Farnesyltranstransferase (Adding 5 Isopentenyl Units), EC 2.5.1.90
   5 Isopentenyldiphosphate + Farnesyldiphosphate => 5 PPi + 5 H+ + Farnesylfarnesylgeraniol  (cytosol)
   Genes: cjp:A911_02635

8. (E)-4-hydroxy-3-methylbut-2-en-1-yl diphosphate reductase, EC 1.17.1.2
   NADPH + H+ + 1-Hydroxy-2-methyl-2-butenyl 4-diphosphate => Isopentenyldiphosphate + H2O + NADP  (cytosol)
   Genes: thep:DYI95_005535 or cje:Cj0894c

9. Di-Trans,Poly-Cis-Decaprenyl-Diphosphate:Isopentenyl-Diphosphate, EC 2.5.1.31
   trans,trans,cis-Geranylgeranyl diphosphate + 7 Isopentenyldiphosphate => 7 PPi + 7 H+ + Bactoprenyl diphosphate  (cytosol)
   Genes: cjej:N564_00801

10. 1-Deoxy-D-xylulose-5-phosphate isomeroreductase, EC 1.1.1.267
   NADP + 2-C-methyl-D-erythritol4-phosphate <=> 1-deoxy-D-xylulose5-phosphate + NADPH + H+  (cytosol)
   Genes: cjej:N564_01342

11. CAAX protease, EC 3.4.22.-, 3.4.24.84
   S-Farnesyl protein + H2O <=> Peptide + Protein C-terminal S-farnesyl-L-cysteine  (cytosol)
   Genes: cje:Cj0723c

Genes: cje:Cj1607, thep:DYI95_005535, cje:Cj0894c, cjj:CJJ81176_0709, cjej:N564_01342, cjej:N564_00801, cjej:N564_01072, cje:Cj1644, cjp:A911_02635, cje:Cj0723c